Reactions with no subsystem in Lactobacillus acetotolerans (part 1 of 2)
Subsystem of Lactobacillus acetotolerans strain UBA4970 (Tjmoutinho/Lactobacillus), a genome-scale metabolic model of Lactobacillus acetotolerans. It holds 250 reactions and 161 genes.

1. palmitoyl-lipoteichoic acid synthesis (n=24), linked, glucose substituted, EC 2.4.1.52
   24 UDP-glucose + Palmitoyllipoteichoic acid (n=24), linked, unsubstituted <-> 24 UDP + Palmitoyllipoteichoic acid (n=24), linked, glucose substituted  (cytosol)
   Genes: 1600_._13_._peg_._1127

2. [Acyl-carrier-protein] acetyltransferase
   CoA + Myristoyl-ACP <-> Myristoyl-CoA + ACP  (cytosol)
   Genes: 1600_._13_._peg_._1185

3. stearyl-ACP:[acyl-carrier-protein] transferase, EC 2.3.1.3
   CoA + H+ + Octodecanoyl-ACP <-> strcoa + ACP  (cytosol)
   Genes: 1600_._13_._peg_._1185

4. 13-methyl-tetra-decanoyl-ACP:[acyl-carrier-protein] transferase, EC 2.3.1.0
   CoA + 2 H+ + 13-methyl-tetra-decanoyl-ACP <-> fa3coa + ACP  (cytosol)
   Genes: 1600_._13_._peg_._1185

5. 2-methylbutanoyl-CoA:[acyl-carrier-protein] transferase, EC 2.3.1.0
   2-Methylbutyryl-CoA + ACP <-> CoA + H+ + 2-methylbutyryl-ACP  (cytosol)
   Genes: 1600_._13_._peg_._1185

6. 4-methyl-3-oxo-hexanoyl-ACP:malonyl-[acyl-carrier-protein] C-acyltransferase (decarboxylating), EC 2.3.1.0
   Malonyl-acyl-carrierprotein- + 2-methylbutyryl-ACP -> CO2 + ACP + 4-methyl-3-oxo-hexanoyl-ACP  (cytosol)
   Genes: 1600_._13_._peg_._1183 and 1600_._13_._peg_._1187

7. 2-methylpropionyl-CoA:[acyl-carrier-protein] transferase, EC 2.3.1.0
   Isobutyryl-CoA + ACP <-> CoA + H+ + isobutyryl-ACP  (cytosol)
   Genes: 1600_._13_._peg_._1185

8. 2-methylpropionyl-ACP:malonyl-[acyl-carrier-protein] C-acyltransferase (decarboxylating), EC 2.3.1.0
   Malonyl-acyl-carrierprotein- + isobutyryl-ACP -> CO2 + ACP + 4-methyl-3-oxo-pentanoyl-ACP  (cytosol)
   Genes: 1600_._13_._peg_._1183 and 1600_._13_._peg_._1187

9. 14-methyl-hexa-decanoyl-ACP:[acyl-carrier-protein] transferase, EC 2.3.1.0
   CoA + 2 H+ + 14-methyl-hexa-decanoyl-ACP <-> fa12coa + ACP  (cytosol)
   Genes: 1600_._13_._peg_._1185

10. anteisoheptadecanoyl-glycerol-3-phosphate O-acyltransferase, EC 2.3.1.15
   Glycerol-3-phosphate + fa12coa -> CoA + 1-anteisoheptadecanoyl-sn-glycerol 3-phosphate  (cytosol)

11. anteisoheptadecanoyl-1-acylglycerol-3-phosphate O-acyltransferase, EC 2.3.1.51
   fa12coa + 1-anteisoheptadecanoyl-sn-glycerol 3-phosphate -> CoA + H+ + 1,2-dianteisoheptadecanoyl-sn-glycerol 3-phosphate  (cytosol)

12. anteisoheptadecanoyl-phosphatidate cytidylyltransferase, EC 2.7.7.41
   CTP + 1,2-dianteisoheptadecanoyl-sn-glycerol 3-phosphate <-> PPi + H+ + CDP-1,2-dianteisoheptadecanoylglycerol  (cytosol)
   Genes: 1600_._13_._peg_._192

13. anteisoheptadecanoyl-CDPdiacylglycerol:sn-glycerol-3-phosphate 3-phosphatidyltransferase, EC 2.7.8.5
   Glycerol-3-phosphate + CDP-1,2-dianteisoheptadecanoylglycerol <-> CMP + Dianteisoheptadecanoylphosphatidylglycerophosphate  (cytosol)
   Genes: 1600_._13_._peg_._1130

14. anteisoheptadecanoyl-Phosphatidylglycerophosphate phosphohydrolase, EC 3.1.3.27
   H2O + Dianteisoheptadecanoylphosphatidylglycerophosphate -> Phosphate + H+ + Dianteisoheptadecanoylphosphatidylglycerol  (cytosol)

15. anteisoheptadecanoyl-cardiolipin synthase
   2 Dianteisoheptadecanoylphosphatidylglycerol -> Glycerol + Anteisoheptadecanoylcardiolipin (B. subtilis)  (cytosol)

16. Glycerophosphodiester phosphodiesterase (Glycerophosphoglycerol), EC 3.1.4.46
   H2O + Glycerophosphoglycerol <-> H+ + Glycerol-3-phosphate + Glycerol  (cytosol)
   Genes: 1600_._13_._peg_._129 or 1600_._13_._peg_._599 or 1600_._13_._peg_._865

17. isopentadecanoyl-CDPdiacylglycerol:sn-glycerol-3-phosphate 3-phosphatidyltransferase, EC 2.7.8.5
   Glycerol-3-phosphate + CDP-1,2-diisopentadecanoylglycerol <-> CMP + Diisopentadecanoylphosphatidylglycerophosphate  (cytosol)
   Genes: 1600_._13_._peg_._1130

18. anteisopentadecanoyl-CDPdiacylglycerol:sn-glycerol-3-phosphate 3-phosphatidyltransferase, EC 2.7.8.5
   Glycerol-3-phosphate + CDP-1,2-dianteisopentadecanoylglycerol <-> CMP + Dianteisopentadecanoylphosphatidylglycerophosphate  (cytosol)
   Genes: 1600_._13_._peg_._1130

19. Phosphatidylglycerol synthase (n-C16:0), EC 2.7.8.5
   Glycerol-3-phosphate + CDP-1,2-dihexadecanoylglycerol <-> CMP + Phosphatidylglycerophosphate dihexadecanoyl  (cytosol)
   Genes: 1600_._13_._peg_._1130

20. Phosphatidylglycerol synthase (n-C18:1), EC 2.7.8.5
   Glycerol-3-phosphate + CDP-1,2-dioctadec-11-enoylglycerol <-> CMP + Phosphatidylglycerophosphate dioctadec-11-enoyl  (cytosol)
   Genes: 1600_._13_._peg_._1130

21. isohexadecanoyl-CDPdiacylglycerol:sn-glycerol-3-phosphate 3-phosphatidyltransferase, EC 2.7.8.5
   Glycerol-3-phosphate + CDP-1,2-diisohexadecanoylglycerol <-> CMP + Diisohexadecanoylphosphatidylglycerophosphate  (cytosol)
   Genes: 1600_._13_._peg_._1130

22. Phosphatidylglycerol synthase (n-C18:0), EC 2.7.8.5
   Glycerol-3-phosphate + CDP-1,2-dioctadecanoylglycerol <-> CMP + Phosphatidylglycerophosphate dioctadecanoyl  (cytosol)
   Genes: 1600_._13_._peg_._1130

23. Phosphatidylglycerol synthase (n-C14:1), EC 2.7.8.5
   Glycerol-3-phosphate + CDP-1,2-ditetradec-7-enoylglycerol <-> CMP + Phosphatidylglycerophosphate ditetradec-7-enoyl  (cytosol)
   Genes: 1600_._13_._peg_._1130

24. Phosphatidylglycerol synthase (n-C14:0), EC 2.7.8.5
   Glycerol-3-phosphate + CDP-1,2-ditetradecanoylglycerol <-> CMP + Phosphatidylglycerophosphate ditetradecanoyl  (cytosol)
   Genes: 1600_._13_._peg_._1130

25. isoheptadecanoyl-CDPdiacylglycerol:sn-glycerol-3-phosphate 3-phosphatidyltransferase, EC 2.7.8.5
   Glycerol-3-phosphate + CDP-1,2-diisoheptadecanoylglycerol <-> CMP + Diisoheptadecanoylphosphatidylglycerophosphate  (cytosol)
   Genes: 1600_._13_._peg_._1130

26. isoheptadecanoyl-Phosphatidylglycerophosphate phosphohydrolase, EC 3.1.3.27
   H2O + Diisoheptadecanoylphosphatidylglycerophosphate -> Phosphate + H+ + Diisoheptadecanoylphosphatidylglycerol  (cytosol)

27. isoheptadecanoyl-cardiolipin synthase
   2 Diisoheptadecanoylphosphatidylglycerol -> Glycerol + Isoheptadecanoylcardiolipin (B. subtilis)  (cytosol)

28. GramPositiveBiomass auto biomass
   41.2914 ATP + 0.00793966 NAD + 0.00793966 NADP + 0.00793966 CoA + 0.00793966 FAD + 0.00793966 Pyridoxal phosphate + 0.00793966 S-Adenosyl-L-methionine + 0.261005 L-Glutamate + 0.00793966 Heme + 0.00793966 Mn2+ + 0.409331 Glycine + 0.00793966 Zn2+ + 0.267561 L-Alanine + 0.0424026 GTP + 0.323695 L-Lysine + 0.148326 L-Aspartate + 0.00793966 GSH + 0.00793966 Sulfate + 0.193398 L-Arginine + 0.0261242 CTP + 0.261005 L-Glutamine + 0.216753 L-Serine + 0.00793966 TPP + 0.00793966 Cu2+ + 0.113498 L-Methionine + 0.0282247 UTP + 0.00793966 Ca2+ + 0.0544956 L-Tryptophan + 0.176189 L-Phenylalanine + 41.257 H+ + 0.11104 L-Tyrosine + 0.056954 L-Cysteine + 0.00793966 Tetrahydrofolate + 0.00793966 Cl- + 0.34746 L-Leucine + 0.0173117 dATP + 0.00793966 Putrescine + 0.0819482 L-Histidine + 0.161028 L-Proline + 0.148326 L-Asparagine + 0.00793966 Co2+ + 0.307716 L-Valine + 0.186842 L-Threonine + 0.00793966 Calomide + 0.00793966 10-Formyltetrahydrofolate + 0.00793966 K+ + 0.00793966 Riboflavin + 0.00956566 dGTP + 0.00793966 Mg + 0.00793966 Spermidine + 0.270429 L-Isoleucine + 0.00793966 5-Methyltetrahydrofolate + 0.00956566 dCTP + 0.0173117 TTP + 0.00793966 Siroheme + 0.00180606 Bactoprenyl diphosphate + 0.00793966 Fe2+ + 0.00793966 fe3 + 0.00180606 tcam + 0.00793966 ACP + 0.00793966 2-Demethylmenaquinone 8 + 0.00793966 Menaquinone 8 + 0.00858713 phosphatidylethanolamine dioctadecanoyl + 0.00858713 Phosphatidylglycerol dioctadecanoyl + 0.00793966 Ubiquinone-8 + 0.00180606 Peptidoglycan polymer (n subunits) + 0.00180606 glycerol teichoic acid (n=45), linked, unsubstituted + 0.00180606 glycerol teichoic acid (n=45), linked, D-ala substituted + 0.00180606 glycerol teichoic acid (n=45), linked, glucose substituted + 0.00858713 Diisoheptadecanoylphosphatidylethanolamine + 0.00858713 Dianteisoheptadecanoylphosphatidylethanolamine + 0.00858713 Diisoheptadecanoylphosphatidylglycerol + 0.00858713 Dianteisoheptadecanoylphosphatidylglycerol + 0.00180606 Stearoyllipoteichoic acid (n=24), linked, unsubstituted + 0.00180606 Isoheptadecanoyllipoteichoic acid (n=24), linked, unsubstituted + 0.00180606 Anteisoheptadecanoyllipoteichoic acid (n=24), linked, unsubstituted + 0.00180606 Stearoyllipoteichoic acid (n=24), linked, glucose substituted + 0.00180606 Isoheptadecanoyllipoteichoic acid (n=24), linked, glucose substituted + 0.00180606 Anteisoheptadecanoyllipoteichoic acid (n=24), linked, glucose substituted + 0.00180606 Stearoyllipoteichoic acid (n=24), linked, N-acetyl-D-glucosamine + 0.00180606 Isoheptadecanoyllipoteichoic acid (n=24), linked, N-acetyl-D-glucosamine + 0.00180606 Anteisoheptadecanoyllipoteichoic acid (n=24), linked, N-acetyl-D-glucosamine + 0.00180606 Stearoyllipoteichoic acid (n=24), linked, D-alanine substituted + 0.00180606 Isoheptadecanoyllipoteichoic acid (n=24), linked, D-alanine substituted + 0.00180606 Anteisoheptadecanoyllipoteichoic acid (n=24), linked, D-alanine substituted + 0.00858713 Stearoylcardiolipin (B. subtilis) + 0.00858713 Isoheptadecanoylcardiolipin (B. subtilis) + 0.00858713 Anteisoheptadecanoylcardiolipin (B. subtilis) + Protein biosynthesis + DNA replication + RNA transcription -> 45.354 H2O + 41.257 ADP + 41.2491 Phosphate + 0.184901 PPi + 0.00793966 Dimethylbenzimidazole + 0.00793966 Cobinamide + Biomass + 0.00793966 apo-ACP + 0.00722423 Peptidoglycan polymer (n-1 subunits)  (cytosol)

29. Peptidoglycan subunit synthesis
   Undecaprenyl-diphospho-N-acetylmuramoyl--N-acetylglucosamine-L-ala-D-glu-meso-2-6-diaminopimeloyl-D-ala-D-ala + Peptidoglycan polymer (n-1 subunits) <-> Bactoprenyl diphosphate + Peptidoglycan polymer (n subunits)  (cytosol)
   Genes: 1600_._13_._peg_._403 or 1600_._13_._peg_._672

30. Teichoic acid (unsubstituted) export, EC 3.6.3.40
   Prenol-45n teichoic acid + Peptidoglycan polymer (n-1 subunits) -> H+ + Undecaprenylphosphate + glycerol teichoic acid (n=45), linked, unsubstituted  (cytosol)

31. Teichoic acid (glucose substituted) export, EC 3.6.3.40
   Prenol-45n teichoic acid-glucose substituted + Peptidoglycan polymer (n-1 subunits) -> H+ + Undecaprenylphosphate + glycerol teichoic acid (n=45), linked, glucose substituted  (cytosol)

32. Teichoic acid (D-alanine substituted) export, EC 3.6.3.40
   Prenol-45n teichoic acid-alanine substituted + Peptidoglycan polymer (n-1 subunits) -> H+ + Undecaprenylphosphate + glycerol teichoic acid (n=45), linked, D-ala substituted  (cytosol)

33. isotetradecanoyl-CDPdiacylglycerol:sn-glycerol-3-phosphate 3-phosphatidyltransferase, EC 2.7.8.5
   Glycerol-3-phosphate + CDP-1,2-diisotetradecanoylglycerol <-> CMP + Diisotetradecanoylphosphatidylglycerophosphate  (cytosol)
   Genes: 1600_._13_._peg_._1130

34. Phosphatidylglycerol synthase (n-C12:0), EC 2.7.8.5
   Glycerol-3-phosphate + CDP-1,2-didodecanoylglycerol <-> CMP + Phosphatidylglycerophosphate didodecanoyl  (cytosol)
   Genes: 1600_._13_._peg_._1130

35. Phosphatidylglycerol synthase (n-C16:1), EC 2.7.8.5
   Glycerol-3-phosphate + CDP-1,2-dihexadec-9-enoylglycerol <-> CMP + Phosphatidylglycerophosphate dihexadec-9-enoyl  (cytosol)
   Genes: 1600_._13_._peg_._1130

36. isoheptadecanoyl-glycerol-3-phosphate O-acyltransferase, EC 2.3.1.15
   Glycerol-3-phosphate + fa11coa -> CoA + 1-isoheptadecanoyl-sn-glycerol 3-phosphate  (cytosol)

37. isoheptadecanoyl-1-acylglycerol-3-phosphate O-acyltransferase, EC 2.3.1.51
   fa11coa + 1-isoheptadecanoyl-sn-glycerol 3-phosphate -> CoA + H+ + 1,2-diisoheptadecanoyl-sn-glycerol 3-phosphate  (cytosol)

38. isoheptadecanoyl-phosphatidate cytidylyltransferase, EC 2.7.7.41
   CTP + 1,2-diisoheptadecanoyl-sn-glycerol 3-phosphate <-> PPi + H+ + CDP-1,2-diisoheptadecanoylglycerol  (cytosol)
   Genes: 1600_._13_._peg_._192

39. isoheptadecanoyl-CDPdiacylglycerol-serine O-phosphatidyltransferase, EC 2.7.8.8
   L-Serine + CDP-1,2-diisoheptadecanoylglycerol -> CMP + 2 H+ + Diisoheptadecanoylphosphatidylserine  (cytosol)

40. isoheptadecanoyl-phosphatidylserine decarboxylase, EC 4.1.1.65
   2 H+ + Diisoheptadecanoylphosphatidylserine -> CO2 + Diisoheptadecanoylphosphatidylethanolamine  (cytosol)

41. isoheptadecanoyl-phosphatidic acid phosphatase, EC 3.1.3.4
   H2O + 1,2-diisoheptadecanoyl-sn-glycerol 3-phosphate -> Phosphate + H+ + 1,2-Diisoheptadecanoyl-sn-glycerol  (cytosol)

42. isoheptadecanoyl-UDP-glucosyltransferase (monoglucosyl)
   UDP-glucose + 1,2-Diisoheptadecanoyl-sn-glycerol -> UDP + Monoglucosyl-1,2 diisoheptadecanoylglycerol  (cytosol)

43. isoheptadecanoyl-UDP-glucosyltransferase (diglucosyl)
   UDP-glucose + Monoglucosyl-1,2 diisoheptadecanoylglycerol -> UDP + Diglucosyl-1,2 diisoheptadecanoylglycerol  (cytosol)

44. isoheptadecanoyl-lipoteichoic acid synthesis (n=24), linked, unsubstituted, EC 2.7.8.12
   24 CDPglycerol + Diglucosyl-1,2 diisoheptadecanoylglycerol -> 24 CMP + 24 H+ + Isoheptadecanoyllipoteichoic acid (n=24), linked, unsubstituted  (cytosol)

45. isoheptadecanoyl-lipoteichoic acid synthesis (n=24), linked, glucose substituted, EC 2.4.1.52
   24 UDP-glucose + Isoheptadecanoyllipoteichoic acid (n=24), linked, unsubstituted <-> 24 UDP + Isoheptadecanoyllipoteichoic acid (n=24), linked, glucose substituted  (cytosol)
   Genes: 1600_._13_._peg_._1127

46. isoheptadecanoyl-lipoteichoic acid synthesis (n=24), unlinked, D-alanine substituted
   24 ATP + 24 D-Alanine + Isoheptadecanoyllipoteichoic acid (n=24), linked, unsubstituted -> 24 PPi + 24 AMP + 48 H+ + Isoheptadecanoyllipoteichoic acid (n=24), linked, D-alanine substituted  (cytosol)
   Genes: 1600_._13_._peg_._494

47. isoheptadecanoyl-lipoteichoic acid synthesis (n=24), linked, N-acetylglucosamine substituted, EC 2.7.8.-
   24 UDP-N-acetylglucosamine + Isoheptadecanoyllipoteichoic acid (n=24), linked, unsubstituted -> 24 UDP + Isoheptadecanoyllipoteichoic acid (n=24), linked, N-acetyl-D-glucosamine  (cytosol)

48. Lysophospholipase L2 (2-acylglycerophosphotidate, n-C18:0), EC 3.1.1.5
   2 H+ + Glycerol-3-phosphate + ocdca -> H2O + 2-octadecanoyl-sn-glycerol 3-phosphate  (cytosol)

49. Phospholipase A1 (phosphatidate, n-C18:0) (periplasm), EC 3.1.1.32
   H+ + ocdca + 2-octadecanoyl-sn-glycerol 3-phosphate -> H2O + 1,2-dioctadecanoyl-sn-glycerol 3-phosphate  (cytosol)

50. CDP-diacylglycerol synthetase (n-C18:0), EC 2.7.7.41
   CTP + 1,2-dioctadecanoyl-sn-glycerol 3-phosphate <-> PPi + H+ + CDP-1,2-dioctadecanoylglycerol  (cytosol)
   Genes: 1600_._13_._peg_._192

51. Phosphatidate phosphatase (n-C18:0), EC 3.1.3.4
   H2O + 1,2-dioctadecanoyl-sn-glycerol 3-phosphate -> Phosphate + H+ + 1,2-Diacyl-sn-glycerol dioctadecanoyl  (cytosol)

52. stearoyl-UDP-glucosyltransferase (monoglucosyl)
   UDP-glucose + 1,2-Diacyl-sn-glycerol dioctadecanoyl -> UDP + Monoglucosyl-1,2 distearoylglycerol  (cytosol)

53. stearoyl-UDP-glucosyltransferase (diglucosyl)
   UDP-glucose + Monoglucosyl-1,2 distearoylglycerol -> UDP + Diglucosyl-1,2 distearoylglycerol  (cytosol)

54. stearoyl-lipoteichoic acid synthesis (n=24), linked, unsubstituted, EC 2.7.8.12
   24 CDPglycerol + Diglucosyl-1,2 distearoylglycerol -> 24 CMP + 24 H+ + Stearoyllipoteichoic acid (n=24), linked, unsubstituted  (cytosol)

55. stearoyl-lipoteichoic acid synthesis (n=24), linked, glucose substituted, EC 2.4.1.52
   24 UDP-glucose + Stearoyllipoteichoic acid (n=24), linked, unsubstituted <-> 24 UDP + Stearoyllipoteichoic acid (n=24), linked, glucose substituted  (cytosol)
   Genes: 1600_._13_._peg_._1127

56. stearoyl-lipoteichoic acid synthesis (n=24), unlinked, D-alanine substituted
   24 ATP + 24 D-Alanine + Stearoyllipoteichoic acid (n=24), linked, unsubstituted -> 24 PPi + 24 AMP + 48 H+ + Stearoyllipoteichoic acid (n=24), linked, D-alanine substituted  (cytosol)
   Genes: 1600_._13_._peg_._494

57. stearoyl-lipoteichoic acid synthesis (n=24), linked, N-acetylglucosamine substituted, EC 2.7.8.-
   24 UDP-N-acetylglucosamine + Stearoyllipoteichoic acid (n=24), linked, unsubstituted -> 24 UDP + Stearoyllipoteichoic acid (n=24), linked, N-acetyl-D-glucosamine  (cytosol)

58. anteisoheptadecanoyl-CDPdiacylglycerol-serine O-phosphatidyltransferase, EC 2.7.8.8
   L-Serine + CDP-1,2-dianteisoheptadecanoylglycerol -> CMP + 2 H+ + Dianteisoheptadecanoylphosphatidylserine  (cytosol)

59. anteisoheptadecanoyl-phosphatidylserine decarboxylase, EC 4.1.1.65
   2 H+ + Dianteisoheptadecanoylphosphatidylserine -> CO2 + Dianteisoheptadecanoylphosphatidylethanolamine  (cytosol)

60. anteisoheptadecanoyl-phosphatidic acid phosphatase, EC 3.1.3.4
   H2O + 1,2-dianteisoheptadecanoyl-sn-glycerol 3-phosphate -> Phosphate + H+ + 1,2-Dianteisoheptadecanoyl-sn-glycerol  (cytosol)

61. anteisoheptadecanoyl-UDP-glucosyltransferase (monoglucosyl)
   UDP-glucose + 1,2-Dianteisoheptadecanoyl-sn-glycerol -> UDP + Monoglucosyl-1,2 dianteisoheptadecanoylglycerol  (cytosol)

62. anteisoheptadecanoyl-UDP-glucosyltransferase (diglucosyl)
   UDP-glucose + Monoglucosyl-1,2 dianteisoheptadecanoylglycerol -> UDP + Diglucosyl-1,2 dianteisoheptadecanoylglycerol  (cytosol)

63. anteisoheptadecanoyl-lipoteichoic acid synthesis (n=24), linked, unsubstituted, EC 2.7.8.12
   24 CDPglycerol + Diglucosyl-1,2 dianteisoheptadecanoylglycerol -> 24 CMP + 24 H+ + Anteisoheptadecanoyllipoteichoic acid (n=24), linked, unsubstituted  (cytosol)

64. anteisoheptadecanoyl-lipoteichoic acid synthesis (n=24), linked, glucose substituted, EC 2.4.1.52
   24 UDP-glucose + Anteisoheptadecanoyllipoteichoic acid (n=24), linked, unsubstituted <-> 24 UDP + Anteisoheptadecanoyllipoteichoic acid (n=24), linked, glucose substituted  (cytosol)
   Genes: 1600_._13_._peg_._1127

65. anteisoheptadecanoyl-lipoteichoic acid synthesis (n=24), unlinked, D-alanine substituted
   24 ATP + 24 D-Alanine + Anteisoheptadecanoyllipoteichoic acid (n=24), linked, unsubstituted -> 24 PPi + 24 AMP + 48 H+ + Anteisoheptadecanoyllipoteichoic acid (n=24), linked, D-alanine substituted  (cytosol)
   Genes: 1600_._13_._peg_._494

66. anteisoheptadecanoyl-lipoteichoic acid synthesis (n=24), linked, N-acetylglucosamine substituted, EC 2.7.8.-
   24 UDP-N-acetylglucosamine + Anteisoheptadecanoyllipoteichoic acid (n=24), linked, unsubstituted -> 24 UDP + Anteisoheptadecanoyllipoteichoic acid (n=24), linked, N-acetyl-D-glucosamine  (cytosol)

67. 12-methyl-tetra-decanoyl-ACP:[acyl-carrier-protein] transferase, EC 2.3.1.0
   CoA + 2 H+ + 12-methyl-tetra-decanoyl-ACP <-> fa4coa + ACP  (cytosol)
   Genes: 1600_._13_._peg_._1185

68. 12-methyl-tridecanoyl-ACP:[acyl-carrier-protein] transferase, EC 2.3.1.0
   CoA + 2 H+ + 12-methyl-tridecanoyl-ACP <-> fa1coa + ACP  (cytosol)
   Genes: 1600_._13_._peg_._1185

69. 15-methyl-hexa-decanoyl-ACP:[acyl-carrier-protein] transferase, EC 2.3.1.0
   CoA + 2 H+ + 15-methyl-hexa-decanoyl-ACP <-> fa11coa + ACP  (cytosol)
   Genes: 1600_._13_._peg_._1185

70. 14-methyl-pentadecanoyl-ACP:[acyl-carrier-protein] transferase, EC 2.3.1.0
   CoA + 2 H+ + 14-methyl-pentadecanoyl-ACP <-> fa6coa + ACP  (cytosol)
   Genes: 1600_._13_._peg_._1185

71. 3-methylbutanoyl-CoA:[acyl-carrier-protein] transferase, EC 2.3.1.0
   Isovaleryl-CoA + ACP <-> CoA + H+ + isovaleryl-ACP  (cytosol)
   Genes: 1600_._13_._peg_._1185

72. 3-methylbutanoyl-ACP:malonyl-[acyl-carrier-protein] C-acyltransferase (decarboxylating), EC 2.3.1.0
   Malonyl-acyl-carrierprotein- + isovaleryl-ACP -> CO2 + ACP + 5-methyl-3-oxo-hexanoyl-ACP  (cytosol)
   Genes: 1600_._13_._peg_._1183 and 1600_._13_._peg_._1187

73. 5-methyl-3-oxo-hexanoyl-ACP:NADP+ oxidoreductase, EC 1.1.1.0
   NADPH + H+ + 5-methyl-3-oxo-hexanoyl-ACP -> NADP + 5-methyl-3-hydroxy-hexanoyl-ACP  (cytosol)

74. 5-methyl-3-hydroxy-hexanoyl-ACP hydro-lyase, EC 4.2.1.0
   5-methyl-3-hydroxy-hexanoyl-ACP -> H2O + 5-methyl-trans-hex-2-enoyl-ACP  (cytosol)

75. 5-methyl-trans-hex-2-enoyl-ACP:NAD+ oxidoreductase (A-specific), EC 1.3.1.0
   NADH + H+ + 5-methyl-trans-hex-2-enoyl-ACP -> NAD + 5-methyl-hexanoyl-ACP  (cytosol)
   Genes: 1600_._13_._peg_._1417

76. 5-methyl-hexanoyl-ACP:malonyl-[acyl-carrier-protein] C-acyltransferase (decarboxylating), EC 2.3.1.0
   Malonyl-acyl-carrierprotein- + 5-methyl-hexanoyl-ACP -> CO2 + ACP + 7-methyl-3-oxo-octanoyl-ACP  (cytosol)
   Genes: 1600_._13_._peg_._1183 and 1600_._13_._peg_._1187

77. 7-methyl-3-oxo-octanoyl-ACP:NADP+ oxidoreductase, EC 1.1.1.0
   NADPH + H+ + 7-methyl-3-oxo-octanoyl-ACP -> NADP + 7-methyl-3-hydroxy-octanoyl-ACP  (cytosol)

78. 7-methyl-3-hydroxy-octanoyl-ACP hydro-lyase, EC 4.2.1.0
   7-methyl-3-hydroxy-octanoyl-ACP -> H2O + 7-methyl-trans-oct-2-enoyl-ACP  (cytosol)

79. 7-methyl-trans-oct-2-enoyl-ACP:NAD+ oxidoreductase (A-specific), EC 1.3.1.0
   NADH + H+ + 7-methyl-trans-oct-2-enoyl-ACP -> NAD + 7-methyl-octanoyl-ACP  (cytosol)
   Genes: 1600_._13_._peg_._1417

80. 7-methyl-octanoyl-ACP:malonyl-[acyl-carrier-protein] C-acyltransferase (decarboxylating), EC 2.3.1.0
   Malonyl-acyl-carrierprotein- + 7-methyl-octanoyl-ACP -> CO2 + ACP + 9-methyl-3-oxo-decanoyl-ACP  (cytosol)
   Genes: 1600_._13_._peg_._1183 and 1600_._13_._peg_._1187

81. 9-methyl-3-oxo-decanoyl-ACP:NADP+ oxidoreductase, EC 1.1.1.0
   NADPH + H+ + 9-methyl-3-oxo-decanoyl-ACP -> NADP + 9-methyl-3-hydroxy-decanoyl-ACP  (cytosol)

82. 9-methyl-3-hydroxy-decanoyl-ACP hydro-lyase, EC 4.2.1.0
   9-methyl-3-hydroxy-decanoyl-ACP -> H2O + 9-methyl-trans-dec-2-enoyl-ACP  (cytosol)

83. 9-methyl-trans-dec-2-enoyl-ACP:NAD+ oxidoreductase (A-specific), EC 1.3.1.0
   NADH + H+ + 9-methyl-trans-dec-2-enoyl-ACP -> NAD + 9-methyl-decanoyl-ACP  (cytosol)
   Genes: 1600_._13_._peg_._1417

84. 9-methyl-decanoyl-ACP:malonyl-[acyl-carrier-protein] C-acyltransferase (decarboxylating), EC 2.3.1.0
   Malonyl-acyl-carrierprotein- + 9-methyl-decanoyl-ACP -> CO2 + ACP + 11-methyl-3-oxo-dodecanoyl-ACP  (cytosol)
   Genes: 1600_._13_._peg_._1183 and 1600_._13_._peg_._1187

85. 11-methyl-3-oxo-dodecanoyl-ACP:NADP+ oxidoreductase, EC 1.1.1.0
   NADPH + H+ + 11-methyl-3-oxo-dodecanoyl-ACP -> NADP + 11-methyl-3-hydroxy-dodecanoyl-ACP  (cytosol)

86. 11-methyl-3-hydroxy-dodecanoyl-ACP hydro-lyase, EC 4.2.1.0
   11-methyl-3-hydroxy-dodecanoyl-ACP -> H2O + 11-methyl-trans-dodec-2-enoyl-ACP  (cytosol)

87. 11-methyl-trans-dodec-2-enoyl-ACP:NAD+ oxidoreductase (A-specific), EC 1.3.1.0
   NADH + H+ + 11-methyl-trans-dodec-2-enoyl-ACP -> NAD + 11-methyl-dodecanoyl-ACP  (cytosol)
   Genes: 1600_._13_._peg_._1417

88. 11-methyl-dodecanoyl-ACP:malonyl-[acyl-carrier-protein] C-acyltransferase (decarboxylating), EC 2.3.1.0
   Malonyl-acyl-carrierprotein- + 11-methyl-dodecanoyl-ACP -> CO2 + ACP + 13-methyl-3-oxo-tetra-decanoyl-ACP  (cytosol)
   Genes: 1600_._13_._peg_._1183 and 1600_._13_._peg_._1187

89. 13-methyl-3-oxo-tetra-decanoyl-ACP:NADP+ oxidoreductase, EC 1.1.1.0
   NADPH + H+ + 13-methyl-3-oxo-tetra-decanoyl-ACP -> NADP + 13-methyl-3-hydroxy-tetra-decanoyl-ACP  (cytosol)

90. 13-methyl-3-hydroxy-tetra-decanoyl-ACP hydro-lyase, EC 4.2.1.0
   13-methyl-3-hydroxy-tetra-decanoyl-ACP -> H2O + 13-methyl-trans-tetra-dec-2-enoyl-ACP  (cytosol)

91. 13-methyl-trans-tetra-dec-2-enoyl-ACP:NAD+ oxidoreductase (A-specific), EC 1.3.1.0
   NADH + H+ + 13-methyl-trans-tetra-dec-2-enoyl-ACP -> NAD + 13-methyl-tetra-decanoyl-ACP  (cytosol)
   Genes: 1600_._13_._peg_._1417

92. 13-methyl-tetra-decanoyl-ACP:malonyl-[acyl-carrier-protein] C-acyltransferase (decarboxylating), EC 2.3.1.0
   Malonyl-acyl-carrierprotein- + 13-methyl-tetra-decanoyl-ACP -> CO2 + ACP + 15-methyl-3-oxo-hexa-decanoyl-ACP  (cytosol)
   Genes: 1600_._13_._peg_._1183 and 1600_._13_._peg_._1187

93. 15-methyl-3-oxo-hexa-decanoyl-ACP:NADP+ oxidoreductase, EC 1.1.1.0
   NADPH + H+ + 15-methyl-3-oxo-hexa-decanoyl-ACP -> NADP + 15-methyl-3-hydroxy-hexa-decanoyl-ACP  (cytosol)

94. 15-methyl-3-hydroxy-hexa-decanoyl-ACP hydro-lyase, EC 4.2.1.0
   15-methyl-3-hydroxy-hexa-decanoyl-ACP -> H2O + 15-methyl-trans-hexa-dec-2-enoyl-ACP  (cytosol)

95. 15-methyl-trans-hexa-dec-2-enoyl-ACP:NAD+ oxidoreductase (A-specific), EC 1.3.1.0
   NADH + H+ + 15-methyl-trans-hexa-dec-2-enoyl-ACP -> NAD + 15-methyl-hexa-decanoyl-ACP  (cytosol)
   Genes: 1600_._13_._peg_._1417

96. 4-methyl-3-oxo-hexanoyl-ACP:NADP+ oxidoreductase, EC 1.1.1.0
   NADPH + H+ + 4-methyl-3-oxo-hexanoyl-ACP -> NADP + 4-methyl-3-hydroxy-hexanoyl-ACP  (cytosol)

97. 4-methyl-3-hydroxy-hexanoyl-ACP hydro-lyase, EC 4.2.1.0
   4-methyl-3-hydroxy-hexanoyl-ACP -> H2O + 4-methyl-trans-hex-2-enoyl-ACP  (cytosol)

98. 4-methyl-trans-hex-2-enoyl-ACP:NAD+ oxidoreductase (A-specific), EC 1.3.1.0
   NADH + H+ + 4-methyl-trans-hex-2-enoyl-ACP -> NAD + 4-methyl-hexanoyl-ACP  (cytosol)
   Genes: 1600_._13_._peg_._1417

99. 4-methyl-hexanoyl-ACP:malonyl-[acyl-carrier-protein] C-acyltransferase (decarboxylating), EC 2.3.1.0
   Malonyl-acyl-carrierprotein- + 4-methyl-hexanoyl-ACP -> CO2 + ACP + 6-methyl-3-oxo-octanoyl-ACP  (cytosol)
   Genes: 1600_._13_._peg_._1183 and 1600_._13_._peg_._1187

100. 6-methyl-3-oxo-octanoyl-ACP:NADP+ oxidoreductase, EC 1.1.1.0
   NADPH + H+ + 6-methyl-3-oxo-octanoyl-ACP -> NADP + 6-methyl-3-hydroxy-octanoyl-ACP  (cytosol)

101. 6-methyl-3-hydroxy-octanoyl-ACP hydro-lyase, EC 4.2.1.0
   6-methyl-3-hydroxy-octanoyl-ACP -> H2O + 6-methyl-trans-oct-2-enoyl-ACP  (cytosol)

102. 6-methyl-trans-oct-2-enoyl-ACP:NAD+ oxidoreductase (A-specific), EC 1.3.1.0
   NADH + H+ + 6-methyl-trans-oct-2-enoyl-ACP -> NAD + 6-methyl-octanoyl-ACP  (cytosol)
   Genes: 1600_._13_._peg_._1417

103. 6-methyl-octanoyl-ACP:malonyl-[acyl-carrier-protein] C-acyltransferase (decarboxylating), EC 2.3.1.0
   Malonyl-acyl-carrierprotein- + 6-methyl-octanoyl-ACP -> CO2 + ACP + 8-methyl-3-oxo-decanoyl-ACP  (cytosol)
   Genes: 1600_._13_._peg_._1183 and 1600_._13_._peg_._1187

104. 8-methyl-3-oxo-decanoyl-ACP:NADP+ oxidoreductase, EC 1.1.1.0
   NADPH + H+ + 8-methyl-3-oxo-decanoyl-ACP -> NADP + 8-methyl-3-hydroxy-decanoyl-ACP  (cytosol)

105. 8-methyl-3-hydroxy-decanoyl-ACP hydro-lyase, EC 4.2.1.0
   8-methyl-3-hydroxy-decanoyl-ACP -> H2O + 8-methyl-trans-dec-2-enoyl-ACP  (cytosol)

106. 8-methyl-trans-dec-2-enoyl-ACP:NAD+ oxidoreductase (A-specific), EC 1.3.1.0
   NADH + H+ + 8-methyl-trans-dec-2-enoyl-ACP -> NAD + 8-methyl-decanoyl-ACP  (cytosol)
   Genes: 1600_._13_._peg_._1417

107. 8-methyl-decanoyl-ACP:malonyl-[acyl-carrier-protein] C-acyltransferase (decarboxylating), EC 2.3.1.0
   Malonyl-acyl-carrierprotein- + 8-methyl-decanoyl-ACP -> CO2 + ACP + 10-methyl-3-oxo-dodecanoyl-ACP  (cytosol)
   Genes: 1600_._13_._peg_._1183 and 1600_._13_._peg_._1187

108. 10-methyl-3-oxo-dodecanoyl-ACP:NADP+ oxidoreductase, EC 1.1.1.0
   NADPH + H+ + 10-methyl-3-oxo-dodecanoyl-ACP -> NADP + 10-methyl-3-hydroxy-dodecanoyl-ACP  (cytosol)

109. 10-methyl-3-hydroxy-dodecanoyl-ACP hydro-lyase, EC 4.2.1.0
   10-methyl-3-hydroxy-dodecanoyl-ACP -> H2O + 10-methyl-trans-dodec-2-enoyl-ACP  (cytosol)

110. 10-methyl-trans-dodec-2-enoyl-ACP:NAD+ oxidoreductase (A-specific), EC 1.3.1.0
   NADH + H+ + 10-methyl-trans-dodec-2-enoyl-ACP -> NAD + 10-methyl-dodecanoyl-ACP  (cytosol)
   Genes: 1600_._13_._peg_._1417

111. 10-methyl-dodecanoyl-ACP:malonyl-[acyl-carrier-protein] C-acyltransferase (decarboxylating), EC 2.3.1.0
   Malonyl-acyl-carrierprotein- + 10-methyl-dodecanoyl-ACP -> CO2 + ACP + 12-methyl-3-oxo-tetra-decanoyl-ACP  (cytosol)
   Genes: 1600_._13_._peg_._1183 and 1600_._13_._peg_._1187

112. 12-methyl-3-oxo-tetra-decanoyl-ACP:NADP+ oxidoreductase, EC 1.1.1.0
   NADPH + H+ + 12-methyl-3-oxo-tetra-decanoyl-ACP -> NADP + 12-methyl-3-hydroxy-tetra-decanoyl-ACP  (cytosol)

113. 12-methyl-3-hydroxy-tetra-decanoyl-ACP hydro-lyase, EC 4.2.1.0
   12-methyl-3-hydroxy-tetra-decanoyl-ACP -> H2O + 12-methyl-trans-tetra-dec-2-enoyl-ACP  (cytosol)

114. 12-methyl-trans-tetra-dec-2-enoyl-ACP:NAD+ oxidoreductase (A-specific), EC 1.3.1.0
   NADH + H+ + 12-methyl-trans-tetra-dec-2-enoyl-ACP -> NAD + 12-methyl-tetra-decanoyl-ACP  (cytosol)
   Genes: 1600_._13_._peg_._1417

115. 12-methyl-tetra-decanoyl-ACP:malonyl-[acyl-carrier-protein] C-acyltransferase (decarboxylating), EC 2.3.1.0
   Malonyl-acyl-carrierprotein- + 12-methyl-tetra-decanoyl-ACP -> CO2 + ACP + 14-methyl-3-oxo-hexa-decanoyl-ACP  (cytosol)
   Genes: 1600_._13_._peg_._1183 and 1600_._13_._peg_._1187

116. 14-methyl-3-oxo-hexa-decanoyl-ACP:NADP+ oxidoreductase, EC 1.1.1.0
   NADPH + H+ + 14-methyl-3-oxo-hexa-decanoyl-ACP -> NADP + 14-methyl-3-hydroxy-hexa-decanoyl-ACP  (cytosol)